Carbon metabolism - eko
KEGG pathway eko01200
Organism: eko
Derived from the reference map by orthology, which does not show that the pathway is active here.
Class: Pathway map

Carbon metabolism is the most basic aspect of life. This map presents an overall view of central carbon metabolism, where the number of carbons is shown for each compound denoted by a circle, excluding a cofactor (CoA, CoM, THF, or THMPT) that is replaced by an asterisk. The map contains carbon utilization pathways of glycolysis (map00010), pentose phosphate pathway (map00030), and citrate cycle (map00020), and six known carbon fixation pathways (map00710 and map00720) as well as some pathways of methane metabolism (map00680). The six carbon fixation pathways are: (1) reductive pentose phosphate cycle (Calvin cycle) in plants and cyanobacteria that perform oxygenic photosynthesis, (2) reductive citrate cycle in photosynthetic green sulfur bacteria and some chemolithoautotrophs, (3) 3-hydroxypropionate bi-cycle in photosynthetic green nonsulfur bacteria, two variants of 4-hydroxybutyrate pathways in Crenarchaeota called (4) hydroxypropionate-hydroxybutyrate cycle and (5) dicarboxylate-hydroxybutyrate cycle, and (6) reductive acetyl-CoA pathway in methanogenic bacteria.

[Pentose phosphate pathway (Pentose phosphate cycle) (module M00004, complete in this genome)]
1. beta-D-Glucose 6-phosphate => D-Glucono-1,5-lactone 6-phosphate. beta-D-Glucose 6-phosphate + NADP+ <=> D-Glucono-1,5-lactone 6-phosphate + NADPH + H+ (R02736, EC 1.1.1.363, 1.1.1.49). Catalysed by glucose-6-phosphate 1-dehydrogenase: EKO11_1918. Alternatively: beta-D-Glucose 6-phosphate + NAD+ <=> D-Glucono-1,5-lactone 6-phosphate + NADH + H+ (R10907, EC 1.1.1.363). Catalysed by glucose-6-phosphate 1-dehydrogenase: EKO11_1918.
2. D-Glucono-1,5-lactone 6-phosphate => 6-Phospho-D-gluconate. D-Glucono-1,5-lactone 6-phosphate + H2O <=> 6-Phospho-D-gluconate (R02035, EC 3.1.1.31). Catalysed by 6-phosphogluconolactonase: EKO11_3119.
3. 6-Phospho-D-gluconate => D-Ribulose 5-phosphate. 6-Phospho-D-gluconate + NADP+ <=> D-Ribulose 5-phosphate + CO2 + NADPH + H+ (R01528, EC 1.1.1.44). Catalysed by 6-phosphogluconate dehydrogenase: EKO11_1765. Alternatively: 6-Phospho-D-gluconate + NAD+ <=> D-Ribulose 5-phosphate + CO2 + NADH + H+ (R10221, EC 1.1.1.343). Catalysed by 6-phosphogluconate dehydrogenase: EKO11_1765.
4. D-Ribulose 5-phosphate <=> D-Xylulose 5-phosphate (R01529, EC 5.1.3.1). Catalysed by ribulose-phosphate 3-epimerase: EKO11_0359.
5. From the product of step 3: D-Ribulose 5-phosphate <=> D-Ribose 5-phosphate. D-Ribose 5-phosphate <=> D-Ribulose 5-phosphate (R01056, EC 5.3.1.6). Catalysed by ribose 5-phosphate isomerase A: EKO11_0818; ribose 5-phosphate isomerase B: EKO11_4228.
6. D-Ribose 5-phosphate + D-Xylulose 5-phosphate <=> Sedoheptulose 7-phosphate + D-Glyceraldehyde 3-phosphate. Sedoheptulose 7-phosphate + D-Glyceraldehyde 3-phosphate <=> D-Ribose 5-phosphate + D-Xylulose 5-phosphate (R01641, EC 2.2.1.1). Catalysed by transketolase: EKO11_0792, EKO11_1273.
7. Sedoheptulose 7-phosphate + D-Glyceraldehyde 3-phosphate <=> D-Erythrose 4-phosphate + D-Fructose 6-phosphate (R08575, EC 2.2.1.2). Catalysed by transaldolase: EKO11_1274, EKO11_3903.
8. D-Erythrose 4-phosphate + D-Xylulose 5-phosphate <=> D-Fructose 6-phosphate + D-Glyceraldehyde 3-phosphate. D-Fructose 6-phosphate + D-Glyceraldehyde 3-phosphate <=> D-Erythrose 4-phosphate + D-Xylulose 5-phosphate (R01067, EC 2.2.1.1). Catalysed by transketolase: EKO11_0792, EKO11_1273.
9. D-Fructose 6-phosphate <=> alpha-D-Glucose 6-phosphate. alpha-D-Glucose 6-phosphate <=> D-Fructose 6-phosphate (R13199, EC 5.3.1.9). Catalysed by glucose-6-phosphate isomerase: EKO11_4297.
10. alpha-D-Glucose 6-phosphate <=> beta-D-Glucose 6-phosphate (R02739, EC 5.3.1.9). Catalysed by glucose-6-phosphate isomerase: EKO11_4297.

[Glycolysis (Embden-Meyerhof pathway), glucose => pyruvate (module M00001, complete in this genome)]
1. alpha-D-Glucose => alpha-D-Glucose 6-phosphate. ATP + alpha-D-Glucose <=> ADP + alpha-D-Glucose 6-phosphate (R01786, EC 2.7.1.2). Catalysed by glucokinase: EKO11_1330.
2. alpha-D-Glucose 6-phosphate <=> D-Fructose 6-phosphate. Reaction R13199 (EKO11_4297), as in step 9 of module M00004.
3. D-Fructose 6-phosphate => D-Fructose 1,6-bisphosphate. ATP + D-Fructose 6-phosphate <=> ADP + D-Fructose 1,6-bisphosphate (R00756, EC 2.7.1.11). Catalysed by 6-phosphofructokinase 1: EKO11_4399; 6-phosphofructokinase 2: EKO11_2053.
4. D-Fructose 1,6-bisphosphate <=> Glycerone phosphate + D-Glyceraldehyde 3-phosphate (R01068, EC 4.1.2.13). Catalysed by fructose-bisphosphate aldolase, class II: EKO11_0806; fructose-bisphosphate aldolase, class I: EKO11_1657.
5. Glycerone phosphate <=> D-Glyceraldehyde 3-phosphate. D-Glyceraldehyde 3-phosphate <=> Glycerone phosphate (R01015, EC 5.3.1.1). Catalysed by triosephosphate isomerase (TIM): EKO11_4396.
6. D-Glyceraldehyde 3-phosphate <=> 3-Phospho-D-glyceroyl phosphate. D-Glyceraldehyde 3-phosphate + Orthophosphate + NAD+ <=> 3-Phospho-D-glyceroyl phosphate + NADH + H+ (R01061, EC 1.2.1.12). Catalysed by glyceraldehyde 3-phosphate dehydrogenase (phosphorylating): EKO11_1996, EKO11_2402.
7. 3-Phospho-D-glyceroyl phosphate <=> 3-Phospho-D-glycerate. ATP + 3-Phospho-D-glycerate <=> ADP + 3-Phospho-D-glyceroyl phosphate (R01512, EC 2.7.2.3). Catalysed by phosphoglycerate kinase: EKO11_0805.
8. 3-Phospho-D-glycerate <=> 2-Phospho-D-glycerate. 2-Phospho-D-glycerate <=> 3-Phospho-D-glycerate (R01518, EC 5.4.2.11, 5.4.2.12). Catalysed by 2,3-bisphosphoglycerate-dependent phosphoglycerate mutase: EKO11_3131; 2,3-bisphosphoglycerate-independent phosphoglycerate mutase: EKO11_0108; 2,3-bisphosphoglycerate-dependent phosphoglycerate mutase: EKO11_3918.
9. 2-Phospho-D-glycerate <=> Phosphoenolpyruvate. 2-Phospho-D-glycerate <=> Phosphoenolpyruvate + H2O (R00658, EC 4.2.1.11). Catalysed by enolase 1/2/3: EKO11_0989.
10. Phosphoenolpyruvate => Pyruvate. ATP + Pyruvate <=> ADP + Phosphoenolpyruvate (R00200, EC 2.7.1.40). Catalysed by pyruvate kinase: EKO11_1915, EKO11_2099.

[Citrate cycle (TCA cycle, Krebs cycle) (module M00009, complete in this genome)]
1. Acetyl-CoA + Oxaloacetate <=> Citrate. Citrate + CoA <=> Acetyl-CoA + H2O + Oxaloacetate (R00351, EC 2.3.3.1, 2.3.3.5). Catalysed by citrate synthase: EKO11_3159; 2-methylcitrate synthase: EKO11_3509.
2. Citrate => Isocitrate. Citrate <=> cis-Aconitate + H2O (R01325, EC 4.2.1.3). Catalysed by aconitate hydratase: EKO11_2575, EKO11_3115; aconitate hydratase 2 / 2-methylisocitrate dehydratase: EKO11_3798. Then: Isocitrate <=> cis-Aconitate + H2O (R01900, EC 4.2.1.3). Catalysed by aconitate hydratase: EKO11_2575, EKO11_3115; aconitate hydratase 2 / 2-methylisocitrate dehydratase: EKO11_3798. Alternatively: Citrate <=> Isocitrate (R01324, EC 4.2.1.3). Catalysed by aconitate hydratase: EKO11_2575, EKO11_3115; aconitate hydratase 2 / 2-methylisocitrate dehydratase: EKO11_3798.
3. Isocitrate => 2-Oxoglutarate. Isocitrate + NADP+ <=> Oxalosuccinate + NADPH + H+ (R01899, EC 1.1.1.42). Catalysed by isocitrate dehydrogenase: EKO11_2698. Then: Oxalosuccinate <=> 2-Oxoglutarate + CO2 (R00268, EC 1.1.1.42). Catalysed by isocitrate dehydrogenase: EKO11_2698. Alternatively: Isocitrate + NADP+ <=> 2-Oxoglutarate + CO2 + NADPH + H+ (R00267, EC 1.1.1.42). Catalysed by isocitrate dehydrogenase: EKO11_2698.
4. 2-Oxoglutarate + Enzyme N6-(lipoyl)lysine => [Dihydrolipoyllysine-residue succinyltransferase] S-succinyldihydrolipoyllysine. 2-Oxoglutarate + Thiamin diphosphate <=> 3-Carboxy-1-hydroxypropyl-ThPP + CO2 (R00621, EC 1.2.4.2). Catalysed by 2-oxoglutarate dehydrogenase E1 component: EKO11_3154. Then: 3-Carboxy-1-hydroxypropyl-ThPP + Enzyme N6-(lipoyl)lysine <=> [Dihydrolipoyllysine-residue succinyltransferase] S-succinyldihydrolipoyllysine + Thiamin diphosphate (R03316, EC 1.2.4.2). Catalysed by 2-oxoglutarate dehydrogenase E1 component: EKO11_3154. Alternatively: 2-Oxoglutarate + Enzyme N6-(lipoyl)lysine <=> [Dihydrolipoyllysine-residue succinyltransferase] S-succinyldihydrolipoyllysine + CO2 (R01700, EC 1.2.4.2). Catalysed by 2-oxoglutarate dehydrogenase E1 component: EKO11_3154.
5. [Dihydrolipoyllysine-residue succinyltransferase] S-succinyldihydrolipoyllysine => Succinyl-CoA + Enzyme N6-(dihydrolipoyl)lysine. Succinyl-CoA + Enzyme N6-(dihydrolipoyl)lysine <=> CoA + [Dihydrolipoyllysine-residue succinyltransferase] S-succinyldihydrolipoyllysine (R02570, EC 2.3.1.61). Catalysed by 2-oxoglutarate dehydrogenase E2 component (dihydrolipoamide succinyltransferase): EKO11_3153.
6. Enzyme N6-(dihydrolipoyl)lysine => Enzyme N6-(lipoyl)lysine. Enzyme N6-(dihydrolipoyl)lysine + NAD+ <=> Enzyme N6-(lipoyl)lysine + NADH + H+ (R07618, EC 1.8.1.4). Catalysed by dihydrolipoyl dehydrogenase: EKO11_3800.
7. Succinyl-CoA <=> Succinate. ATP + Succinate + CoA <=> ADP + Orthophosphate + Succinyl-CoA (R00405, EC 6.2.1.5). Catalysed by succinyl-CoA synthetase alpha subunit: EKO11_3151; succinyl-CoA synthetase beta subunit: EKO11_3152.
8. Succinate <=> Fumarate. Quinone + Succinate <=> Hydroquinone + Fumarate (R02164, EC 1.3.5.1). Catalysed by succinate dehydrogenase flavoprotein subunit: EKO11_3156; succinate dehydrogenase iron-sulfur subunit: EKO11_3155; succinate dehydrogenase cytochrome b subunit: EKO11_3158; succinate dehydrogenase membrane anchor subunit: EKO11_3157; succinate dehydrogenase flavoprotein subunit: EKO11_4159; succinate dehydrogenase iron-sulfur subunit: EKO11_4160; succinate dehydrogenase subunit C: EKO11_4161; succinate dehydrogenase subunit D: EKO11_4162.
9. Fumarate <=> (S)-Malate. (S)-Malate <=> Fumarate + H2O (R01082, EC 4.2.1.2). Catalysed by fumarate hydratase, class I: EKO11_2165, EKO11_4197; fumarate hydratase, class II: EKO11_2166.
10. (S)-Malate => Oxaloacetate. (S)-Malate + NAD+ <=> Oxaloacetate + NADH + H+ (R00342, EC 1.1.1.37). Catalysed by malate dehydrogenase: EKO11_0488. Alternatively: (S)-Malate + Quinone <=> Oxaloacetate + Hydroquinone (R00361, EC 1.1.5.4). Catalysed by malate dehydrogenase (quinone): EKO11_1545.

[Methylcitrate cycle (module M00982, complete in this genome)]
1. Oxaloacetate + Propanoyl-CoA <=> 2-Methylcitrate. 2-Methylcitrate + CoA <=> Propanoyl-CoA + Oxaloacetate + H2O (R00931, EC 2.3.3.5). Catalysed by 2-methylcitrate synthase: EKO11_3509.
2. 2-Methylcitrate => 2-Methyl-trans-aconitate. Reaction R11263. No gene is listed for this step.
3. 2-Methyl-trans-aconitate => (Z)-But-2-ene-1,2,3-tricarboxylate. Reaction R11264. No gene is listed for this step.
* Alternative to steps 2-3: 2-Methylcitrate => (Z)-But-2-ene-1,2,3-tricarboxylate. 2-Methylcitrate <=> (Z)-But-2-ene-1,2,3-tricarboxylate + H2O (R04424, EC 4.2.1.79). Catalysed by 2-methylcitrate dehydratase: EKO11_3508.
4. (Z)-But-2-ene-1,2,3-tricarboxylate <=> (2S,3R)-3-Hydroxybutane-1,2,3-tricarboxylate. (2S,3R)-3-Hydroxybutane-1,2,3-tricarboxylate <=> (Z)-But-2-ene-1,2,3-tricarboxylate + H2O (R04425, EC 4.2.1.99). Catalysed by aconitate hydratase 2 / 2-methylisocitrate dehydratase: EKO11_3798; aconitate hydratase A / 2-methylisocitrate dehydratase: EKO11_2575.
5. (2S,3R)-3-Hydroxybutane-1,2,3-tricarboxylate <=> Succinate. (2S,3R)-3-Hydroxybutane-1,2,3-tricarboxylate <=> Pyruvate + Succinate (R00409, EC 4.1.3.30). Catalysed by isocitrate/methylisocitrate lyase: EKO11_4310; methylisocitrate lyase: EKO11_3510.
6. Succinate <=> Fumarate. Reaction R02164 (EKO11_3156, EKO11_3155, EKO11_3158, EKO11_3157, EKO11_4159, EKO11_4160, EKO11_4161, EKO11_4162), as in step 8 of module M00009.
7. Fumarate <=> (S)-Malate. Reaction R01082 (EKO11_2165, EKO11_4197, EKO11_2166), as in step 9 of module M00009.
8. (S)-Malate => Oxaloacetate. Reaction R00342 (EKO11_0488), as in step 10 of module M00009. Alternatively: Reaction R00361 (EKO11_1545), as in step 10 of module M00009.

[Glyoxylate cycle (module M00012, complete in this genome)]
1. Acetyl-CoA + Oxaloacetate <=> Citrate. Reaction R00351 (EKO11_3159, EKO11_3509), as in step 1 of module M00009.
2. Citrate => cis-Aconitate. Reaction R01325 (EKO11_2575, EKO11_3115, EKO11_3798), as in step 2 of module M00009.
3. cis-Aconitate => Isocitrate. Reaction R01900 (EKO11_2575, EKO11_3115, EKO11_3798), as in step 2 of module M00009.
4. Isocitrate => Glyoxylate. Isocitrate <=> Succinate + Glyoxylate (R00479, EC 4.1.3.1). Catalysed by isocitrate/methylisocitrate lyase: EKO11_4310.
5. Acetyl-CoA + Glyoxylate <=> (S)-Malate. (S)-Malate + CoA <=> Acetyl-CoA + H2O + Glyoxylate (R00472, EC 2.3.3.9). Catalysed by malate synthase: EKO11_0745, EKO11_4311.
6. (S)-Malate <=> Oxaloacetate. Reaction R00342 (EKO11_0488), as in step 10 of module M00009.

[Entner-Doudoroff pathway, glucose-6P => glyceraldehyde-3P + pyruvate (module M00008, complete in this genome)]
1. beta-D-Glucose 6-phosphate => D-Glucono-1,5-lactone 6-phosphate. Reaction R02736 (EKO11_1918), as in step 1 of module M00004.
2. D-Glucono-1,5-lactone 6-phosphate => 6-Phospho-D-gluconate. Reaction R02035 (EKO11_3119), as in step 2 of module M00004.
3. 6-Phospho-D-gluconate => 2-Dehydro-3-deoxy-6-phospho-D-gluconate. 6-Phospho-D-gluconate <=> 2-Dehydro-3-deoxy-6-phospho-D-gluconate + H2O (R02036, EC 4.2.1.12). Catalysed by phosphogluconate dehydratase: EKO11_1919.
4. 2-Dehydro-3-deoxy-6-phospho-D-gluconate <=> D-Glyceraldehyde 3-phosphate + Pyruvate (R05605, EC 4.1.2.14). Catalysed by 2-dehydro-3-deoxyphosphogluconate aldolase / (4S)-4-hydroxy-2-oxoglutarate aldolase: EKO11_1920.

[Glycine cleavage system (module M00621, complete in this genome)]
1. Glycine + Lipoylprotein <=> [Protein]-S8-aminomethyldihydrolipoyllysine + CO2 (R03425, EC 1.4.4.2). Catalysed by glycine cleavage system P protein (glycine dehydrogenase): EKO11_0828.
2. [Protein]-S8-aminomethyldihydrolipoyllysine + Tetrahydrofolate <=> Dihydrolipoylprotein + 5,10-Methylenetetrahydrofolate + Ammonia (R04125, EC 2.1.2.10). Catalysed by glycine cleavage system T protein (aminomethyltransferase): EKO11_0826.
3. Dihydrolipoylprotein => Lipoylprotein. Dihydrolipoylprotein + NAD+ <=> Lipoylprotein + NADH + H+ (R03815, EC 1.8.1.4). Catalysed by dihydrolipoyl dehydrogenase: EKO11_3800.
4. From the substrate of step 2: Glycine + Tetrahydrofolate => Ammonia + 5,10-Methylenetetrahydrofolate. Glycine + Tetrahydrofolate + NAD+ <=> 5,10-Methylenetetrahydrofolate + Ammonia + CO2 + NADH + H+ (R01221, EC 1.4.1.27). Catalysed by glycine cleavage system P protein (glycine dehydrogenase): EKO11_0828; dihydrolipoyl dehydrogenase: EKO11_3800; glycine cleavage system T protein (aminomethyltransferase): EKO11_0826; glycine cleavage system H protein: EKO11_0827.

[Serine biosynthesis, glycerate-3P => serine (module M00020, complete in this genome)]
1. 3-Phospho-D-glycerate => 3-Phosphonooxypyruvate. 3-Phospho-D-glycerate + NAD+ <=> 3-Phosphonooxypyruvate + NADH + H+ (R01513, EC 1.1.1.95). Catalysed by D-3-phosphoglycerate dehydrogenase / 2-oxoglutarate reductase: EKO11_0819.
2. 3-Phosphonooxypyruvate => O-Phospho-L-serine. O-Phospho-L-serine + 2-Oxoglutarate <=> 3-Phosphonooxypyruvate + L-Glutamate (R04173, EC 2.6.1.52). Catalysed by phosphoserine aminotransferase: EKO11_2923.
3. O-Phospho-L-serine => L-Serine. O-Phospho-L-serine + H2O <=> L-Serine + Orthophosphate (R00582, EC 3.1.3.3). Catalysed by phosphoserine phosphatase: EKO11_3926.

[Pyruvate oxidation, pyruvate => acetyl-CoA (module M00307, complete in this genome)]
1. Pyruvate + Thiamin diphosphate => 2-(alpha-Hydroxyethyl)thiamine diphosphate. Pyruvate + Thiamin diphosphate <=> 2-(alpha-Hydroxyethyl)thiamine diphosphate + CO2 (R00014, EC 1.2.4.1). Catalysed by pyruvate dehydrogenase E1 component: EKO11_3802.
2. 2-(alpha-Hydroxyethyl)thiamine diphosphate + Enzyme N6-(lipoyl)lysine <=> [Dihydrolipoyllysine-residue acetyltransferase] S-acetyldihydrolipoyllysine + Thiamin diphosphate (R03270, EC 1.2.4.1). Catalysed by pyruvate dehydrogenase E1 component: EKO11_3802.
3. [Dihydrolipoyllysine-residue acetyltransferase] S-acetyldihydrolipoyllysine => Acetyl-CoA + Enzyme N6-(dihydrolipoyl)lysine. Acetyl-CoA + Enzyme N6-(dihydrolipoyl)lysine <=> CoA + [Dihydrolipoyllysine-residue acetyltransferase] S-acetyldihydrolipoyllysine (R02569, EC 2.3.1.12). Catalysed by pyruvate dehydrogenase E2 component (dihydrolipoyllysine-residue acetyltransferase): EKO11_3801.
* Alternative to steps 1-3: Pyruvate => Acetyl-CoA. Pyruvate + CoA + NAD+ <=> Acetyl-CoA + CO2 + NADH + H+ (R00209, EC 1.2.1.104). Catalysed by pyruvate dehydrogenase E1 component: EKO11_3802; dihydrolipoyl dehydrogenase: EKO11_3800; pyruvate dehydrogenase E2 component (dihydrolipoyllysine-residue acetyltransferase): EKO11_3801. Alternatively: 2 Reduced ferredoxin + Acetyl-CoA + CO2 + 2 H+ <=> 2 Oxidized ferredoxin + Pyruvate + CoA (R01196, EC 1.2.7.1). Catalysed by pyruvate-ferredoxin/flavodoxin oxidoreductase: EKO11_2436. Alternatively: Pyruvate + CoA + Oxidized flavodoxin <=> Acetyl-CoA + CO2 + Reduced flavodoxin (R10866, EC 1.2.8.1). Catalysed by pyruvate-ferredoxin/flavodoxin oxidoreductase: EKO11_2436.
4. Enzyme N6-(dihydrolipoyl)lysine => Enzyme N6-(lipoyl)lysine. Reaction R07618 (EKO11_3800), as in step 6 of module M00009.

[Cysteine biosynthesis, serine => cysteine (module M00021, complete in this genome)]
1. L-Serine => O-Acetyl-L-serine. L-Serine + Acetyl-CoA <=> O-Acetyl-L-serine + CoA (R00586, EC 2.3.1.30). Catalysed by serine O-acetyltransferase: EKO11_0113.
2. O-Acetyl-L-serine + Hydrogen sulfide => L-Cysteine. O-Acetyl-L-serine + Hydrogen sulfide <=> L-Cysteine + Acetate (R00897, EC 2.5.1.47). Catalysed by cysteine synthase: EKO11_1314.

[Phosphate acetyltransferase-acetate kinase pathway, acetyl-CoA => acetate (module M00579, complete in this genome)]
1. Acetyl-CoA <=> Acetyl phosphate. Acetyl-CoA + Orthophosphate <=> CoA + Acetyl phosphate (R00230, EC 2.3.1.8). Catalysed by phosphate acetyltransferase: EKO11_1468.
2. Acetyl phosphate <=> Acetate. ATP + Acetate <=> ADP + Acetyl phosphate (R00315, EC 2.7.2.1). Catalysed by acetate kinase: EKO11_1469.

[Reductive pentose phosphate cycle (Calvin cycle) (module M00165, partly present)]
1. CO2 + D-Ribulose 1,5-bisphosphate => 3-Phospho-D-glycerate. Reaction R00024. No gene is listed for this step.
2. 3-Phospho-D-glycerate <=> 3-Phospho-D-glyceroyl phosphate. Reaction R01512 (EKO11_0805), as in step 7 of module M00001.
3. 3-Phospho-D-glyceroyl phosphate <=> D-Glyceraldehyde 3-phosphate. Reaction R01061 (EKO11_1996, EKO11_2402), as in step 6 of module M00001.
4. D-Glyceraldehyde 3-phosphate <=> Glycerone phosphate. Reaction R01015 (EKO11_4396), as in step 5 of module M00001.
5. D-Glyceraldehyde 3-phosphate + Glycerone phosphate <=> D-Fructose 1,6-bisphosphate. Reaction R01068 (EKO11_0806, EKO11_1657), as in step 4 of module M00001.
6. D-Fructose 1,6-bisphosphate => D-Fructose 6-phosphate. D-Fructose 1,6-bisphosphate + H2O <=> D-Fructose 6-phosphate + Orthophosphate (R00762, EC 3.1.3.11). Catalysed by fructose-1,6-bisphosphatase II: EKO11_0796; fructose-1,6-bisphosphatase I: EKO11_4079.
7. D-Fructose 6-phosphate + D-Glyceraldehyde 3-phosphate <=> D-Erythrose 4-phosphate + D-Xylulose 5-phosphate. Reaction R01067 (EKO11_0792, EKO11_1273), as in step 8 of module M00004.
8. D-Erythrose 4-phosphate + Glycerone phosphate => Sedoheptulose 1,7-bisphosphate. Sedoheptulose 1,7-bisphosphate <=> Glycerone phosphate + D-Erythrose 4-phosphate (R01829, EC 4.1.2.13). Catalysed by fructose-bisphosphate aldolase, class II: EKO11_0806; fructose-bisphosphate aldolase, class I: EKO11_1657.
9. From the product of step 7: D-Erythrose 4-phosphate + D-Fructose 6-phosphate <=> Sedoheptulose 7-phosphate + D-Glyceraldehyde 3-phosphate. Reaction R08575 (EKO11_1274, EKO11_3903), as in step 7 of module M00004.
10. From the product of step 8: Sedoheptulose 1,7-bisphosphate => Sedoheptulose 7-phosphate. Reaction R01845. No gene is listed for this step.
11. Sedoheptulose 7-phosphate + D-Glyceraldehyde 3-phosphate <=> D-Ribose 5-phosphate + D-Xylulose 5-phosphate. Reaction R01641 (EKO11_0792, EKO11_1273), as in step 6 of module M00004.
12. D-Ribose 5-phosphate <=> D-Ribulose 5-phosphate. Reaction R01056 (EKO11_0818, EKO11_4228), as in step 5 of module M00004.
13. From the product of step 11: D-Xylulose 5-phosphate <=> D-Ribulose 5-phosphate. Reaction R01529 (EKO11_0359), as in step 4 of module M00004.
14. D-Ribulose 5-phosphate => D-Ribulose 1,5-bisphosphate. Reaction R01523. No gene is listed for this step.

[Reductive citrate cycle (Arnon-Buchanan cycle) (module M00173, partly present)]
1. Acetyl-CoA <=> Pyruvate. Reaction R01196 (EKO11_2436), as in the alternative to steps 1-3 of module M00307. Alternatively: Reaction R10866 (EKO11_2436), as in the alternative to steps 1-3 of module M00307.
2. Pyruvate => Phosphoenolpyruvate. ATP + Pyruvate + H2O <=> AMP + Phosphoenolpyruvate + Orthophosphate (R00199, EC 2.7.9.2). Catalysed by pyruvate, water dikinase: EKO11_2073.
3. Phosphoenolpyruvate => Oxaloacetate. Orthophosphate + Oxaloacetate <=> H2O + Phosphoenolpyruvate + CO2 (R00345, EC 4.1.1.31). Catalysed by phosphoenolpyruvate carboxylase: EKO11_4356.
4. Oxaloacetate <=> (S)-Malate. Reaction R00342 (EKO11_0488), as in step 10 of module M00009.
5. (S)-Malate <=> Fumarate. Reaction R01082 (EKO11_2165, EKO11_4197, EKO11_2166), as in step 9 of module M00009.
6. Fumarate <=> Succinate. Reaction R02164 (EKO11_3156, EKO11_3155, EKO11_3158, EKO11_3157, EKO11_4159, EKO11_4160, EKO11_4161, EKO11_4162), as in step 8 of module M00009.
7. Succinate <=> Succinyl-CoA. Reaction R00405 (EKO11_3151, EKO11_3152), as in step 7 of module M00009.
8. Succinyl-CoA <=> 2-Oxoglutarate. Reaction R01197. No gene is listed for this step.
9. 2-Oxoglutarate <=> Isocitrate. Reaction R00267 (EKO11_2698), as in step 3 of module M00009.
10. Isocitrate => cis-Aconitate. Reaction R01900 (EKO11_2575, EKO11_3115, EKO11_3798), as in step 2 of module M00009.
11. cis-Aconitate => Citrate. Reaction R01325 (EKO11_2575, EKO11_3115, EKO11_3798), as in step 2 of module M00009.
12. Citrate => (3S)-Citryl-CoA. Reaction R01322. No gene is listed for this step.
13. (3S)-Citryl-CoA => Oxaloacetate + Acetyl-CoA. Reaction R00354. No gene is listed for this step.

[Further reactions]
* Acetyl-CoA => Malonyl-CoA. ATP + Acetyl-CoA + HCO3- <=> ADP + Orthophosphate + Malonyl-CoA (R00742, EC 6.4.1.2). Catalysed by acetyl-CoA carboxylase, biotin carboxylase subunit: EKO11_0469; acetyl-CoA carboxylase carboxyl transferase subunit alpha: EKO11_3733; acetyl-CoA carboxylase carboxyl transferase subunit beta: EKO11_1449; acetyl-CoA carboxylase biotin carboxyl carrier protein: EKO11_0470.
* 3-Hydroxypropionyl-CoA => Propenoyl-CoA. 3-Hydroxypropionyl-CoA <=> Propenoyl-CoA + H2O (R03045, EC 4.2.1.17). Catalysed by 3-hydroxyacyl-CoA dehydrogenase / enoyl-CoA hydratase / 3-hydroxybutyryl-CoA epimerase: EKO11_1425; 3-hydroxyacyl-CoA dehydrogenase / enoyl-CoA hydratase / 3-hydroxybutyryl-CoA epimerase / enoyl-CoA isomerase: EKO11_4513.
* (R)-Methylmalonyl-CoA <=> Succinyl-CoA (R00833, EC 5.4.99.2). Catalysed by methylmalonyl-CoA mutase: EKO11_0815.
* Crotonoyl-CoA <=> (S)-3-Hydroxybutanoyl-CoA. (S)-3-Hydroxybutanoyl-CoA <=> Crotonoyl-CoA + H2O (R03026, EC 4.2.1.17). Catalysed by 3-hydroxyacyl-CoA dehydrogenase / enoyl-CoA hydratase / 3-hydroxybutyryl-CoA epimerase: EKO11_1425; 3-hydroxyacyl-CoA dehydrogenase / enoyl-CoA hydratase / 3-hydroxybutyryl-CoA epimerase / enoyl-CoA isomerase: EKO11_4513.
* (S)-3-Hydroxybutanoyl-CoA <=> Acetoacetyl-CoA. (S)-3-Hydroxybutanoyl-CoA + NAD+ <=> Acetoacetyl-CoA + NADH + H+ (R01975, EC 1.1.1.35). Catalysed by 3-hydroxyacyl-CoA dehydrogenase / enoyl-CoA hydratase / 3-hydroxybutyryl-CoA epimerase: EKO11_1425; 3-hydroxyacyl-CoA dehydrogenase / enoyl-CoA hydratase / 3-hydroxybutyryl-CoA epimerase / enoyl-CoA isomerase: EKO11_4513.
* Acetoacetyl-CoA <=> Acetyl-CoA. 2 Acetyl-CoA <=> CoA + Acetoacetyl-CoA (R00238, EC 2.3.1.9). Catalysed by acetyl-CoA C-acetyltransferase: EKO11_0896.
* Hydrogen peroxide => Oxygen. 2 Hydrogen peroxide <=> Oxygen + 2 H2O (R00009, EC 1.11.1.6). Catalysed by catalase: EKO11_2043.
* Glycine => L-Serine. 5,10-Methylenetetrahydrofolate + Glycine + H2O <=> Tetrahydrofolate + L-Serine (R00945, EC 2.1.2.1). Catalysed by glycine hydroxymethyltransferase: EKO11_1182.
* (S)-Malate <=> Pyruvate. (S)-Malate + NAD+ <=> Pyruvate + CO2 + NADH + H+ (R00214, EC 1.1.1.38). Catalysed by malate dehydrogenase (oxaloacetate-decarboxylating): EKO11_2341.
* Acetate => Acetyl-CoA. ATP + Acetate + CoA <=> AMP + Diphosphate + Acetyl-CoA (R00235, EC 6.2.1.1). Catalysed by acetyl-CoA synthetase: EKO11_4251.
* CO2 => Formate. CO2 + Hydrogen <=> Formate (R12754, EC 1.17.98.5). Catalysed by formate dehydrogenase (hydrogenase) / hydrogen-dependent carbon dioxide reductase: EKO11_4240.
* 10-Formyltetrahydrofolate => 5,10-Methenyltetrahydrofolate. 5,10-Methenyltetrahydrofolate + H2O <=> 10-Formyltetrahydrofolate + H+ (R01655, EC 3.5.4.9). Catalysed by methylenetetrahydrofolate dehydrogenase (NADP+) / methenyltetrahydrofolate cyclohydrolase: EKO11_3318.
* 5,10-Methenyltetrahydrofolate => 5,10-Methylenetetrahydrofolate. 5,10-Methylenetetrahydrofolate + NADP+ <=> 5,10-Methenyltetrahydrofolate + NADPH (R01220, EC 1.5.1.5). Catalysed by methylenetetrahydrofolate dehydrogenase (NADP+) / methenyltetrahydrofolate cyclohydrolase: EKO11_3318.
* 5,10-Methylenetetrahydrofolate => 5-Methyltetrahydrofolate. 5-Methyltetrahydrofolate + NAD+ <=> 5,10-Methylenetetrahydrofolate + NADH + H+ (R07168, EC 1.5.1.54). Catalysed by methylenetetrahydrofolate reductase (NADH): EKO11_4370.
* 2-Dehydro-3-deoxy-D-gluconate => 2-Dehydro-3-deoxy-6-phospho-D-gluconate. ATP + 2-Dehydro-3-deoxy-D-gluconate <=> ADP + 2-Dehydro-3-deoxy-6-phospho-D-gluconate (R01541, EC 2.7.1.45). Catalysed by 2-dehydro-3-deoxygluconokinase: EKO11_0213.
* Oxaloacetate => Phosphoenolpyruvate. ATP + Oxaloacetate <=> ADP + Phosphoenolpyruvate + CO2 (R00341, EC 4.1.1.49). Catalysed by phosphoenolpyruvate carboxykinase (ATP): EKO11_0342.
* (S)-Malate <=> Pyruvate + CO2. (S)-Malate + NADP+ <=> Pyruvate + CO2 + NADPH + H+ (R00216, EC 1.1.1.40). Catalysed by malate dehydrogenase (oxaloacetate-decarboxylating)(NADP+): EKO11_1275.
* D-Ribose 5-phosphate <=> 5-Phospho-alpha-D-ribose 1-diphosphate. ATP + D-Ribose 5-phosphate <=> AMP + 5-Phospho-alpha-D-ribose 1-diphosphate (R01049, EC 2.7.6.1). Catalysed by ribose-phosphate pyrophosphokinase: EKO11_2647.
* Succinate semialdehyde <=> 4-Hydroxybutanoic acid. 4-Hydroxybutanoic acid + NAD+ <=> Succinate semialdehyde + NADH + H+ (R01644, EC 1.1.1.61). Catalysed by 4-hydroxybutyrate dehydrogenase / sulfolactaldehyde 3-reductase: EKO11_4480.
* (S)-3-Hydroxybutanoyl-CoA <=> Acetoacetyl-CoA. (S)-3-Hydroxybutanoyl-CoA + NADP+ <=> Acetoacetyl-CoA + NADPH + H+ (R01976, EC 1.1.1.157). Catalysed by 3-hydroxybutyryl-CoA dehydrogenase: EKO11_2418.
* 2-Oxoglutarate => Succinyl-CoA. 2-Oxoglutarate + CoA + NAD+ <=> Succinyl-CoA + CO2 + NADH + H+ (R08549, EC 1.2.1.105). Catalysed by 2-oxoglutarate dehydrogenase E1 component: EKO11_3154; dihydrolipoyl dehydrogenase: EKO11_3800; 2-oxoglutarate dehydrogenase E2 component (dihydrolipoamide succinyltransferase): EKO11_3153.
* alpha-D-Glucose 6-phosphate <=> beta-D-Fructose 6-phosphate (R02740, EC 5.3.1.9). Catalysed by glucose-6-phosphate isomerase: EKO11_4297.
* L-Serine => Ammonia + Pyruvate. L-Serine <=> Pyruvate + Ammonia (R00220, EC 4.3.1.17, 4.3.1.19). Catalysed by L-serine dehydratase: EKO11_0605, EKO11_0971, EKO11_1959; threonine dehydratase: EKO11_0600, EKO11_4584.
* Ammonia => Carbamoyl phosphate. ATP + Ammonia + HCO3- <=> ADP + Carbamoyl phosphate + H2O (R00150, EC 2.7.2.2). Catalysed by carbamate kinase: EKO11_0857, EKO11_3326, EKO11_3522.
* Formate => CO2. Formate + NAD+ <=> H+ + CO2 + NADH (R00519, EC 1.17.1.9). Catalysed by formate dehydrogenase major subunit: EKO11_4462, EKO11_4463; formate dehydrogenase iron-sulfur subunit: EKO11_4464; formate dehydrogenase subunit gamma: EKO11_4465.
* D-Gluconic acid => 6-Phospho-D-gluconate. ATP + D-Gluconic acid <=> ADP + 6-Phospho-D-gluconate (R01737, EC 2.7.1.12). Catalysed by gluconokinase: EKO11_0305, EKO11_4045.
* Formaldehyde => Formate. S-Formylglutathione + H2O <=> Formate + Glutathione (R00527, EC 3.1.2.12). Catalysed by S-formylglutathione hydrolase: EKO11_1600, EKO11_3487.
* Formaldehyde => Formate. S-(Hydroxymethyl)glutathione + NAD+ <=> S-Formylglutathione + NADH + H+ (R06983, EC 1.1.1.284). Catalysed by S-(hydroxymethyl)glutathione dehydrogenase / alcohol dehydrogenase: EKO11_3486.

[Modules complete in this genome]
* Serine biosynthesis, glycerate-3P => serine (M00020)
* Cysteine biosynthesis, serine => cysteine (M00021)
* Citrate cycle, first carbon oxidation, oxaloacetate => 2-oxoglutarate (M00010)
* Citrate cycle, second carbon oxidation, 2-oxoglutarate => oxaloacetate (M00011)
* Glyoxylate cycle (M00012)
* Glycolysis, core module involving three-carbon compounds (M00002)
* Pentose phosphate pathway (Pentose phosphate cycle) (M00004)
* PRPP biosynthesis, ribose-5P => PRPP (M00005)
* Pentose phosphate pathway, oxidative phase, glucose-6P => ribulose-5P (M00006)
* Glycolysis (Embden-Meyerhof pathway), glucose => pyruvate (M00001)
* Pentose phosphate pathway, non-oxidative phase, fructose-6P => ribose-5P (M00007)
* Entner-Doudoroff pathway, glucose-6P => glyceraldehyde-3P + pyruvate (M00008)
* Citrate cycle (TCA cycle, Krebs cycle) (M00009)
* Glycine cleavage system (M00621)
* Phosphate acetyltransferase-acetate kinase pathway, acetyl-CoA => acetate (M00579)
* CAM (Crassulacean acid metabolism), dark (M00168)
* Pyruvate oxidation, pyruvate => acetyl-CoA (M00307)
* Methylcitrate cycle (M00982)
